One subsystem of SRR9222308.asm1 (Gibbons-Lab/2021_microbiome_course_data), a genome-scale metabolic model of an organism or community that the file does not name: 5 reactions and 2 genes.
The model file names no subsystems; reactions are grouped by the subsystem or pathway that their identifiers have in BiGG, VMH, KEGG or MetaCyc, so a group may be only a fragment of its pathway.

1. Adenylate kinase (d form)
   DAMP + DATP <=> 2 DADP  (cytosol)
   Genes: k79_101_56
   MetaNetX MNXR95454

2. ADPglucose diphosphatase, EC 3.6.1.13, 3.6.1.21, 3.6.1.9
   ADPglucose + H2O => AMP + D-Glucose 1-phosphate + 2 H+  (cytosol)
   Genes: k79_19_55
   KEGG R00951; MetaNetX MNXR95478

3. Adenylate kinase
   CMP + CTP <=> 2 CDP  (cytosol)
   Genes: k79_101_56
   MetaNetX MNXR96876

4. Adenylate kinase
   CTP + DCMP <=> CDP + DCDP  (cytosol)
   Genes: k79_101_56
   MetaNetX MNXR97054

5. Sulfate adenylyltransferase, EC 2.7.7.4
   ATP + H+ + Sulfate => Adenosine 5'-phosphosulfate + Diphosphate  (cytosol)
   Rhea 18133, 18134; KEGG R00529; MetaNetX MNXR104240

Subsystem: Nucleotides